Steroid biosynthesis in Lactiplantibacillus plantarum
Subsystem of Lactobacillus plantarum strain LPL-1 (Tjmoutinho/Lactobacillus), a genome-scale metabolic model of Lactiplantibacillus plantarum. It holds 3 reactions and 1 gene.
The model file names no subsystems; reactions are grouped by the subsystem or pathway that their identifiers have in BiGG, VMH, KEGG or MetaCyc, so a group may be only a fragment of its pathway.

reaction | equation | compartment | EC | gene rule | PMID
rxn07312 | S-Adenosyl-L-methionine + Cycloartenol <=> S-Adenosyl-homocysteine + H+ + 24-Methylenecycloartanol | cytosol | 2.1.1.41 | 1590_._482_._peg_._1450 | -
S-Adenosyl-L-methionine:zymosterol C-methyltransferase | S-Adenosyl-L-methionine + Zymosterol <=> S-Adenosyl-homocysteine + H+ + Fecosterol | cytosol | 2.1.1.41 | 1590_._482_._peg_._1450 | -
(S)-2,3-Epoxysqualene mutase (cyclizing, lanosterol-forming) | Lanosterol => Squalene 2,3-oxide | cytosol | 5.4.99.7 | - | -